beta-Lactam resistance - Halomonas sp. A020
KEGG pathway haaz01501
Organism: Halomonas sp. A020 (Prokaryotes > Bacteria > other Gammaproteobacteria > Halomonas)
Genes are placed on KEGG's reference pathway by orthology. The organism may not use every step.
Class: Human Diseases > Drug resistance: antimicrobial

## Interactions and regulation (reference wiring, genes placed by orthology)
HaloA020_14220 [ompF] activates beta-Lactam antibiotics.
beta-Lactam antibiotics inhibits mrcA, pbpA, ftsI and the complex of cmeB/HaloA020_02610 [acrB]/HaloA020_23860 [acrB] + HaloA020_02600 [acrA]/HaloA020_21740 [acrA]/HaloA020_23870 [acrA] + HaloA020_21730 [tolC].
beta-Lactam antibiotics indirectly activates HaloA020_32200 [ampG].
HaloA020_32200 [ampG] indirectly activates nagZ.
nalD represses expression of HaloA020_02600 [acrA]/HaloA020_21740 [acrA]/HaloA020_23870 [acrA] and cmeB/HaloA020_02610 [acrB]/HaloA020_23860 [acrB].
HaloA020_06520 [penP]/HaloA020_21050 [penP] inhibits beta-Lactam antibiotics.

## Genes
HaloA020_14220: porin [K09476]
HaloA020_32200: MFS transporter [K08218]
nagZ (HaloA020_27520): (GenBank) beta-hexosaminidase [K01207; EC 3.2.1.52]
HaloA020_06520: hypothetical protein [K17836; EC 3.5.2.6]
HaloA020_21050: beta-lactamase [K17836; EC 3.5.2.6]
nalD (HaloA020_21780): (GenBank) TetR family transcriptional regulator [K18135]
HaloA020_02600: MexH family multidrug efflux RND transporter periplasmic adaptor subunit [K03585]
HaloA020_21740: MexE family multidrug efflux RND transporter periplasmic adaptor subunit [K03585]
HaloA020_23870: MexH family multidrug efflux RND transporter periplasmic adaptor subunit [K03585]
HaloA020_02610: acriflavine resistance protein B [K18138]
cmeB (HaloA020_21750): (GenBank) multidrug efflux RND transporter permease subunit [K18138]
HaloA020_23860: multidrug transporter [K18138]
HaloA020_21730: hypothetical protein [K12340]
mrcA (HaloA020_18820): (GenBank) penicillin-binding protein 1A [K05366; EC 2.4.99.28, 3.4.16.4]
pbpA (HaloA020_26580): (GenBank) penicillin-binding protein 2 [K05515; EC 3.4.16.4]
ftsI (HaloA020_33530): (GenBank) penicillin-binding protein 3 [K03587; EC 3.4.16.4]
